Bacteroides_thetaiotaomicron_VPI-5482_SEED_model (mikacashman/CallingApp): Phenylalanine, tyrosine and tryptophan biosynthesis
Organism: Bacteroides thetaiotaomicron
19 reactions and 17 genes.
The model file names no subsystems; reactions are grouped by the subsystem or pathway that their identifiers have in BiGG, VMH, KEGG or MetaCyc, so a group may be only a fragment of its pathway.

reaction | equation | compartment | EC | gene rule | PMID
rxn01332_c0: Phosphoenolpyruvate:D-erythrose-4-phosphate | D-Erythrose4-phosphate + H2O + Phosphoenolpyruvate → DAHP + H+ + Phosphate | cytosol_0 | 2.5.1.54, 4.1.2.15 | kb|g.436.peg.2988 and unknown genes | -
rxn02212_c0: 2-Dehydro-3-deoxy-D-arabino-heptonate 7-phosphate phosphate-lyase | DAHP → H+ + 5-Dehydroquinate + Phosphate | cytosol_0 | 4.2.3.4 | kb|g.436.peg.3040 | -
rxn02213_c0: 3-Dehydroquinate hydro-lyase | 5-Dehydroquinate → H2O + 3-Dehydroshikimate | cytosol_0 | 4.2.1.10 | kb|g.436.peg.2237 | -
rxn01740_c0: Shikimate:NADP+ 5-oxidoreductase | NADP + Shikimate ⇌ H+ + 3-Dehydroshikimate + NADPH | cytosol_0 | 1.1.1.25, 1.1.1.282 | kb|g.436.peg.3573 | -
rxn01270_c0: L-Aspartate:2-oxoglutarate aminotransferase | Pretyrosine + Oxaloacetate ⇌ Prephenate + L-Aspartate | cytosol_0 | 2.6.1.57, 2.6.1.78 | kb|g.436.peg.3952 | -
rxn01000_c0: Prephenate hydro-lyase (decarboxylating) | Prephenate + H+ → H2O + CO2 + Phenylpyruvate | cytosol_0 | 4.2.1.51, 4.2.1.91 | kb|g.436.peg.3571 | -
rxn01269_c0: Prephenate:NADP+ oxidoreductase(decarboxylating) | Prephenate + NADP → p-hydroxyphenylpyruvate + CO2 + NADPH | cytosol_0 | 1.3.1.13 | kb|g.436.peg.3168 | -
rxn01268_c0: Prephenate:NAD+ oxidoreductase(decarboxylating) | Prephenate + NAD → p-hydroxyphenylpyruvate + CO2 + NADH | cytosol_0 | 1.3.1.12 | kb|g.436.peg.3168 | -
rxn01739_c0: ATP:shikimate 3-phosphotransferase | ATP + Shikimate ⇌ 3-phosphoshikimate + ADP | cytosol_0 | 2.7.1.71 | kb|g.436.peg.2528 | -
rxn02476_c0: Phosphoenolpyruvate:3-phosphoshikimate | 3-phosphoshikimate + Phosphoenolpyruvate ⇌ 5-O--1-Carboxyvinyl-3-phosphoshikimate + H+ + Phosphate | cytosol_0 | 2.5.1.19 | kb|g.436.peg.1370 | -
rxn01255_c0: 5-O-(1-Carboxyvinyl)-3-phosphoshikimate phosphate-lyase | 5-O--1-Carboxyvinyl-3-phosphoshikimate → H+ + Phosphate + Chorismate | cytosol_0 | 4.2.3.5 | kb|g.436.peg.1970 | -
rxn00726_c0: Chorismate pyruvate-lyase (amino-accepting) | NH3 + Chorismate → H+ + Pyruvate + H2O + Anthranilate | cytosol_0 | 4.1.3.27 | kb|g.436.peg.4357 and kb|g.436.peg.4217 | -
rxn00791_c0: N-(5-Phospho-D-ribosyl)anthranilate:pyrophosphate | Anthranilate + PRPP → N-5-phosphoribosyl-anthranilate + PPi | cytosol_0 | 2.4.2.18 | kb|g.436.peg.4617 | -
rxn02508_c0: N-(5-Phospho-beta-D-ribosyl)anthranilate ketol-isomerase | N-5-phosphoribosyl-anthranilate ⇌ 1-(2-carboxyphenylamino)-1-deoxyribulose 5-phosphate | cytosol_0 | 5.3.1.24 | kb|g.436.peg.4800 | -
rxn02507_c0: 1-(2-Carboxyphenylamino)-1-deoxy-D-ribulose-5-phosphate | H+ + 1-(2-carboxyphenylamino)-1-deoxyribulose 5-phosphate → Indoleglycerol phosphate + H2O + CO2 | cytosol_0 | 4.1.1.48 | kb|g.436.peg.4715 | -
rxn01682_c0: (1S,2R)-1-C-(indol-3-yl)glycerol 3-phosphate | Indoleglycerol phosphate ⇌ Glyceraldehyde3-phosphate + indol | cytosol_0 | 4.1.2.8, 4.2.1.20 | kb|g.436.peg.4059 and kb|g.436.peg.4704 | -
rxn00474_c0: L-Serine hydro-lyase (adding indoleglycerol-phosphate) | indol + L-Serine → L-Tryptophan + H2O | cytosol_0 | 4.2.1.122, 4.2.1.20 | kb|g.436.peg.4059 and kb|g.436.peg.4704 | -
rxn00727_c0: Chorismate pyruvate-lyase (amino-accepting) | L-Glutamine + Chorismate → H+ + Pyruvate + L-Glutamate + Anthranilate | cytosol_0 | 4.1.3.27 | kb|g.436.peg.4357 and kb|g.436.peg.4217 | -
rxn01256_c0: Chorismate pyruvatemutase | Chorismate → Prephenate | cytosol_0 | 5.4.99.5 | unknown gene | -

Genes: kb|g.436.peg.3040, kb|g.436.peg.2988, kb|g.436.peg.4059, kb|g.436.peg.4704, kb|g.436.peg.4715, kb|g.436.peg.2237, kb|g.436.peg.3952, kb|g.436.peg.3571, kb|g.436.peg.4357, kb|g.436.peg.4217, kb|g.436.peg.1970, kb|g.436.peg.1370, kb|g.436.peg.3168, kb|g.436.peg.2528, kb|g.436.peg.4800, kb|g.436.peg.3573, kb|g.436.peg.4617